Pathway: Biosynthesis of amino acids - Picosynechococcus sp. PCC 73109
KEGG pathway syv01230
Organism: Picosynechococcus sp. PCC 73109 (Prokaryotes > Bacteria > Cyanobacteriota > Picosynechococcus)
Genes are placed on KEGG's reference pathway by orthology. The organism may not use every step.
Only part of this genome's gene assignments is listed here.
Class: Pathway map

Valine/isoleucine biosynthesis, pyruvate => valine / 2-oxobutanoate => isoleucine (module M00019, complete in this genome):
Step 1: Pyruvate => (S)-2-Acetolactate. (S)-2-Acetolactate + CO2 <=> 2 Pyruvate (R00226, EC 2.2.1.6). Catalysed by acetolactate synthase I/II/III large subunit: AWQ23_13805, AWQ23_13945; acetolactate synthase I/III small subunit: AWQ23_13460.
Step 2: (S)-2-Acetolactate <=> 3-Hydroxy-3-methyl-2-oxobutanoic acid (R05071, EC 1.1.1.86). Catalysed by ketol-acid reductoisomerase: AWQ23_06570.
Step 3: 3-Hydroxy-3-methyl-2-oxobutanoic acid => (R)-2,3-Dihydroxy-3-methylbutanoate. (R)-2,3-Dihydroxy-3-methylbutanoate + NADP+ <=> 3-Hydroxy-3-methyl-2-oxobutanoic acid + NADPH + H+ (R04440, EC 1.1.1.86). Catalysed by ketol-acid reductoisomerase: AWQ23_06570.
- Alternative to steps 2-3: (S)-2-Acetolactate => (R)-2,3-Dihydroxy-3-methylbutanoate. (R)-2,3-Dihydroxy-3-methylbutanoate + NADP+ <=> (S)-2-Acetolactate + NADPH + H+ (R04439, EC 1.1.1.86). Catalysed by ketol-acid reductoisomerase: AWQ23_06570.
Step 4: (R)-2,3-Dihydroxy-3-methylbutanoate => 3-Methyl-2-oxobutanoic acid. (R)-2,3-Dihydroxy-3-methylbutanoate <=> 3-Methyl-2-oxobutanoic acid + H2O (R04441, EC 4.2.1.9). Catalysed by dihydroxy-acid dehydratase: AWQ23_03420.
Step 5: 3-Methyl-2-oxobutanoic acid <=> L-Valine. L-Valine + 2-Oxoglutarate <=> 3-Methyl-2-oxobutanoic acid + L-Glutamate (R01214, EC 2.6.1.42). Catalysed by branched-chain amino acid aminotransferase: AWQ23_09485.
Step 6: New starting compound: 2-Oxobutanoate => (S)-2-Aceto-2-hydroxybutanoate. Pyruvate + 2-Oxobutanoate <=> (S)-2-Aceto-2-hydroxybutanoate + CO2 (R08648, EC 2.2.1.6). Catalysed by acetolactate synthase I/II/III large subunit: AWQ23_13805, AWQ23_13945; acetolactate synthase I/III small subunit: AWQ23_13460.
Step 7: (S)-2-Aceto-2-hydroxybutanoate <=> (R)-3-Hydroxy-3-methyl-2-oxopentanoate (R05069, EC 1.1.1.86). Catalysed by ketol-acid reductoisomerase: AWQ23_06570.
Step 8: (R)-3-Hydroxy-3-methyl-2-oxopentanoate => (R)-2,3-Dihydroxy-3-methylpentanoate. (R)-2,3-Dihydroxy-3-methylpentanoate + NADP+ <=> (R)-3-Hydroxy-3-methyl-2-oxopentanoate + NADPH + H+ (R05068, EC 1.1.1.86). Catalysed by ketol-acid reductoisomerase: AWQ23_06570.
Step 9: (R)-2,3-Dihydroxy-3-methylpentanoate => (S)-3-Methyl-2-oxopentanoic acid. (R)-2,3-Dihydroxy-3-methylpentanoate <=> (S)-3-Methyl-2-oxopentanoic acid + H2O (R05070, EC 4.2.1.9). Catalysed by dihydroxy-acid dehydratase: AWQ23_03420.
Step 10: (S)-3-Methyl-2-oxopentanoic acid <=> L-Isoleucine. L-Isoleucine + 2-Oxoglutarate <=> (S)-3-Methyl-2-oxopentanoic acid + L-Glutamate (R02199, EC 2.6.1.42). Catalysed by branched-chain amino acid aminotransferase: AWQ23_09485.

Lysine biosynthesis, DAP aminotransferase pathway, aspartate => lysine (module M00527, complete in this genome):
Step 1: L-Aspartate => 4-Phospho-L-aspartate. ATP + L-Aspartate <=> ADP + 4-Phospho-L-aspartate (R00480, EC 2.7.2.4). Catalysed by aspartate kinase: AWQ23_06510.
Step 2: 4-Phospho-L-aspartate => L-Aspartate 4-semialdehyde. L-Aspartate 4-semialdehyde + Orthophosphate + NADP+ <=> 4-Phospho-L-aspartate + NADPH + H+ (R02291, EC 1.2.1.11). Catalysed by aspartate-semialdehyde dehydrogenase: AWQ23_06550.
Step 3: L-Aspartate 4-semialdehyde => (2S,4S)-4-Hydroxy-2,3,4,5-tetrahydrodipicolinate. L-Aspartate 4-semialdehyde + Pyruvate <=> (2S,4S)-4-Hydroxy-2,3,4,5-tetrahydrodipicolinate + H2O (R10147, EC 4.3.3.7). Catalysed by 4-hydroxy-tetrahydrodipicolinate synthase: AWQ23_06545.
Step 4: (2S,4S)-4-Hydroxy-2,3,4,5-tetrahydrodipicolinate => 2,3,4,5-Tetrahydrodipicolinate. 2,3,4,5-Tetrahydrodipicolinate + NAD+ + H2O <=> (2S,4S)-4-Hydroxy-2,3,4,5-tetrahydrodipicolinate + NADH + H+ (R04198, EC 1.17.1.8). Catalysed by 4-hydroxy-tetrahydrodipicolinate reductase: AWQ23_04565. Alternatively: 2,3,4,5-Tetrahydrodipicolinate + NADP+ + H2O <=> (2S,4S)-4-Hydroxy-2,3,4,5-tetrahydrodipicolinate + NADPH + H+ (R04199, EC 1.17.1.8). Catalysed by 4-hydroxy-tetrahydrodipicolinate reductase: AWQ23_04565.
Step 5: 2,3,4,5-Tetrahydrodipicolinate => LL-2,6-Diaminoheptanedioate. LL-2,6-Diaminoheptanedioate + 2-Oxoglutarate <=> 2,3,4,5-Tetrahydrodipicolinate + L-Glutamate + H2O (R07613, EC 2.6.1.83). Catalysed by LL-diaminopimelate aminotransferase: AWQ23_06170, AWQ23_10940.
Step 6: LL-2,6-Diaminoheptanedioate <=> meso-2,6-Diaminoheptanedioate (R02735, EC 5.1.1.7). Catalysed by diaminopimelate epimerase: AWQ23_08410.
Step 7: meso-2,6-Diaminoheptanedioate => L-Lysine. meso-2,6-Diaminoheptanedioate <=> L-Lysine + CO2 (R00451, EC 4.1.1.20). Catalysed by diaminopimelate decarboxylase: AWQ23_00630.

Glycolysis, core module involving three-carbon compounds (module M00002, complete in this genome):
Step 1: Glycerone phosphate <=> D-Glyceraldehyde 3-phosphate. D-Glyceraldehyde 3-phosphate <=> Glycerone phosphate (R01015, EC 5.3.1.1). Catalysed by triosephosphate isomerase (TIM): AWQ23_03140.
Step 2: D-Glyceraldehyde 3-phosphate <=> 3-Phospho-D-glyceroyl phosphate. D-Glyceraldehyde 3-phosphate + Orthophosphate + NAD+ <=> 3-Phospho-D-glyceroyl phosphate + NADH + H+ (R01061, EC 1.2.1.12, 1.2.1.59). Catalysed by glyceraldehyde 3-phosphate dehydrogenase (phosphorylating): AWQ23_13430; glyceraldehyde-3-phosphate dehydrogenase (NAD(P)+) (phosphorylating): AWQ23_00670. Alternatively: D-Glyceraldehyde 3-phosphate + Orthophosphate + NADP+ <=> 3-Phospho-D-glyceroyl phosphate + NADPH + H+ (R01063, EC 1.2.1.59). Catalysed by glyceraldehyde-3-phosphate dehydrogenase (NAD(P)+) (phosphorylating): AWQ23_00670.
Step 3: 3-Phospho-D-glyceroyl phosphate <=> 3-Phospho-D-glycerate. ATP + 3-Phospho-D-glycerate <=> ADP + 3-Phospho-D-glyceroyl phosphate (R01512, EC 2.7.2.3). Catalysed by phosphoglycerate kinase: pgk (AWQ23_08135).
Step 4: 3-Phospho-D-glycerate <=> 2-Phospho-D-glycerate. 2-Phospho-D-glycerate <=> 3-Phospho-D-glycerate (R01518, EC 5.4.2.12). Catalysed by 2,3-bisphosphoglycerate-independent phosphoglycerate mutase: AWQ23_11140.
Step 5: 2-Phospho-D-glycerate <=> Phosphoenolpyruvate. 2-Phospho-D-glycerate <=> Phosphoenolpyruvate + H2O (R00658, EC 4.2.1.11). Catalysed by enolase 1/2/3: eno (AWQ23_00500).
Step 6: Phosphoenolpyruvate => Pyruvate. ATP + Pyruvate <=> ADP + Phosphoenolpyruvate (R00200, EC 2.7.1.40). Catalysed by pyruvate kinase: AWQ23_08490.

Tryptophan biosynthesis, chorismate => tryptophan (module M00023, complete in this genome):
Step 1: Chorismate => Anthranilate. Chorismate + Ammonia <=> Anthranilate + Pyruvate + H2O (R00985, EC 4.1.3.27). Catalysed by anthranilate synthase component I: AWQ23_03560; anthranilate synthase component II: AWQ23_09025. Alternatively: Chorismate + L-Glutamine <=> Anthranilate + Pyruvate + L-Glutamate (R00986, EC 4.1.3.27). Catalysed by anthranilate synthase component I: AWQ23_03560; anthranilate synthase component II: AWQ23_09025.
Step 2: Anthranilate => N-(5-Phospho-D-ribosyl)anthranilate. N-(5-Phospho-D-ribosyl)anthranilate + Diphosphate <=> Anthranilate + 5-Phospho-alpha-D-ribose 1-diphosphate (R01073, EC 2.4.2.18). Catalysed by anthranilate phosphoribosyltransferase: AWQ23_11005.
Step 3: N-(5-Phospho-D-ribosyl)anthranilate <=> 1-(2-Carboxyphenylamino)-1-deoxy-D-ribulose 5-phosphate (R03509, EC 5.3.1.24). Catalysed by phosphoribosylanthranilate isomerase: AWQ23_14255.
Step 4: 1-(2-Carboxyphenylamino)-1-deoxy-D-ribulose 5-phosphate => Indoleglycerol phosphate. 1-(2-Carboxyphenylamino)-1-deoxy-D-ribulose 5-phosphate <=> Indoleglycerol phosphate + CO2 + H2O (R03508, EC 4.1.1.48). Catalysed by indole-3-glycerol phosphate synthase: AWQ23_06920.
Step 5: Indoleglycerol phosphate => L-Tryptophan. L-Serine + Indoleglycerol phosphate <=> L-Tryptophan + D-Glyceraldehyde 3-phosphate + H2O (R02722, EC 4.2.1.20). Catalysed by tryptophan synthase alpha chain: AWQ23_02970; tryptophan synthase beta chain: AWQ23_01635.

Threonine biosynthesis, aspartate => homoserine => threonine (module M00018, complete in this genome):
Step 1: L-Aspartate => 4-Phospho-L-aspartate. Reaction R00480 (AWQ23_06510), as in step 1 of module M00527.
Step 2: 4-Phospho-L-aspartate => L-Aspartate 4-semialdehyde. Reaction R02291 (AWQ23_06550), as in step 2 of module M00527.
Step 3: L-Aspartate 4-semialdehyde => L-Homoserine. L-Homoserine + NAD+ <=> L-Aspartate 4-semialdehyde + NADH + H+ (R01773, EC 1.1.1.3). Catalysed by homoserine dehydrogenase: AWQ23_10665. Alternatively: L-Homoserine + NADP+ <=> L-Aspartate 4-semialdehyde + NADPH + H+ (R01775, EC 1.1.1.3). Catalysed by homoserine dehydrogenase: AWQ23_10665.
Step 4: L-Homoserine => O-Phospho-L-homoserine. ATP + L-Homoserine <=> ADP + O-Phospho-L-homoserine (R01771, EC 2.7.1.39). Catalysed by homoserine kinase: AWQ23_00595.
Step 5: O-Phospho-L-homoserine => L-Threonine. O-Phospho-L-homoserine + H2O <=> L-Threonine + Orthophosphate (R01466, EC 4.2.3.1). Catalysed by threonine synthase: AWQ23_01585, AWQ23_07190.

Ornithine biosynthesis, glutamate => ornithine (module M00028, complete in this genome):
Step 1: L-Glutamate => N-Acetyl-L-glutamate. Acetyl-CoA + L-Glutamate <=> CoA + N-Acetyl-L-glutamate (R00259, EC 2.3.1.1). Catalysed by glutamate N-acetyltransferase / amino-acid N-acetyltransferase: AWQ23_05810.
Step 2: N-Acetyl-L-glutamate => N-Acetyl-L-glutamate 5-phosphate. ATP + N-Acetyl-L-glutamate <=> ADP + N-Acetyl-L-glutamate 5-phosphate (R02649, EC 2.7.2.8). Catalysed by acetylglutamate kinase: AWQ23_12540.
Step 3: N-Acetyl-L-glutamate 5-phosphate => N-Acetyl-L-glutamate 5-semialdehyde. N-Acetyl-L-glutamate 5-semialdehyde + Orthophosphate + NADP+ <=> N-Acetyl-L-glutamate 5-phosphate + NADPH + H+ (R03443, EC 1.2.1.38). Catalysed by N-acetyl-gamma-glutamyl-phosphate reductase: argC (AWQ23_10535).
Step 4: N-Acetyl-L-glutamate 5-semialdehyde => N-Acetylornithine. N-Acetylornithine + 2-Oxoglutarate <=> N-Acetyl-L-glutamate 5-semialdehyde + L-Glutamate (R02283, EC 2.6.1.11). Catalysed by acetylornithine/N-succinyldiaminopimelate aminotransferase: AWQ23_01780.
Step 5: N-Acetylornithine => L-Ornithine. N-Acetylornithine + L-Glutamate <=> L-Ornithine + N-Acetyl-L-glutamate (R02282, EC 2.3.1.35). Catalysed by glutamate N-acetyltransferase / amino-acid N-acetyltransferase: AWQ23_05810.

Pentose phosphate pathway, non-oxidative phase, fructose-6P => ribose-5P (module M00007, complete in this genome):
Step 1: D-Fructose 6-phosphate + D-Glyceraldehyde 3-phosphate <=> D-Erythrose 4-phosphate + D-Xylulose 5-phosphate (R01067, EC 2.2.1.1). Catalysed by transketolase: AWQ23_05255.
Step 2: D-Erythrose 4-phosphate + D-Fructose 6-phosphate <=> Sedoheptulose 7-phosphate + D-Glyceraldehyde 3-phosphate. Sedoheptulose 7-phosphate + D-Glyceraldehyde 3-phosphate <=> D-Erythrose 4-phosphate + D-Fructose 6-phosphate (R08575, EC 2.2.1.2). Catalysed by transaldolase: AWQ23_07485, AWQ23_12765.
Step 3: Sedoheptulose 7-phosphate + D-Glyceraldehyde 3-phosphate <=> D-Ribose 5-phosphate + D-Xylulose 5-phosphate (R01641, EC 2.2.1.1). Catalysed by transketolase: AWQ23_05255.
Step 4: D-Xylulose 5-phosphate <=> D-Ribulose 5-phosphate. D-Ribulose 5-phosphate <=> D-Xylulose 5-phosphate (R01529, EC 5.1.3.1). Catalysed by ribulose-phosphate 3-epimerase: AWQ23_01770.
Step 5: D-Ribulose 5-phosphate <=> D-Ribose 5-phosphate. D-Ribose 5-phosphate <=> D-Ribulose 5-phosphate (R01056, EC 5.3.1.6). Catalysed by ribose 5-phosphate isomerase A: AWQ23_06520.

Citrate cycle, first carbon oxidation, oxaloacetate => 2-oxoglutarate (module M00010, complete in this genome):
Step 1: Oxaloacetate + Acetyl-CoA => Citrate. Citrate + CoA <=> Acetyl-CoA + H2O + Oxaloacetate (R00351, EC 2.3.3.1, 2.3.3.5). Catalysed by citrate synthase: AWQ23_13075.
Step 2: Citrate => Isocitrate. Citrate <=> cis-Aconitate + H2O (R01325, EC 4.2.1.3). Catalysed by aconitate hydratase 2 / 2-methylisocitrate dehydratase: AWQ23_08615. Then: Isocitrate <=> cis-Aconitate + H2O (R01900, EC 4.2.1.3). Catalysed by aconitate hydratase 2 / 2-methylisocitrate dehydratase: AWQ23_08615. Alternatively: Citrate <=> Isocitrate (R01324, EC 4.2.1.3). Catalysed by aconitate hydratase 2 / 2-methylisocitrate dehydratase: AWQ23_08615.
Step 3: Isocitrate => 2-Oxoglutarate. Isocitrate + NADP+ <=> Oxalosuccinate + NADPH + H+ (R01899, EC 1.1.1.42). Catalysed by isocitrate dehydrogenase: AWQ23_04355. Then: Oxalosuccinate <=> 2-Oxoglutarate + CO2 (R00268, EC 1.1.1.42). Catalysed by isocitrate dehydrogenase: AWQ23_04355. Alternatively: Isocitrate + NADP+ <=> 2-Oxoglutarate + CO2 + NADPH + H+ (R00267, EC 1.1.1.42). Catalysed by isocitrate dehydrogenase: AWQ23_04355.

Proline biosynthesis, glutamate => proline (module M00015, complete in this genome):
Step 1: L-Glutamate => L-Glutamyl 5-phosphate. ATP + L-Glutamate <=> ADP + L-Glutamyl 5-phosphate (R00239, EC 2.7.2.11). Catalysed by glutamate 5-kinase: AWQ23_09085.
Step 2: L-Glutamyl 5-phosphate => L-Glutamate 5-semialdehyde. L-Glutamate 5-semialdehyde + Orthophosphate + NADP+ <=> L-Glutamyl 5-phosphate + NADPH + H+ (R03313, EC 1.2.1.41). Catalysed by glutamate-5-semialdehyde dehydrogenase: AWQ23_03080, AWQ23_13030.
Step 3: L-Glutamate 5-semialdehyde => (S)-1-Pyrroline-5-carboxylate. L-Glutamate 5-semialdehyde <=> (S)-1-Pyrroline-5-carboxylate + H2O (R03314). Non-enzymatic.
Step 4: (S)-1-Pyrroline-5-carboxylate => L-Proline. L-Proline + NADP+ <=> (S)-1-Pyrroline-5-carboxylate + NADPH + H+ (R01251, EC 1.5.1.2). Catalysed by pyrroline-5-carboxylate reductase: AWQ23_09650.

Arginine biosynthesis, ornithine => arginine (module M00844, complete in this genome):
Step 1: Carbamoyl phosphate + L-Ornithine => L-Citrulline. Carbamoyl phosphate + L-Ornithine <=> Orthophosphate + L-Citrulline (R01398, EC 2.1.3.3). Catalysed by ornithine carbamoyltransferase: AWQ23_03525.
Step 2: L-Citrulline + L-Aspartate => N-(L-Arginino)succinate. ATP + L-Citrulline + L-Aspartate <=> AMP + Diphosphate + N-(L-Arginino)succinate (R01954, EC 6.3.4.5). Catalysed by argininosuccinate synthase: AWQ23_13995.
Step 3: N-(L-Arginino)succinate => L-Arginine + Fumarate. N-(L-Arginino)succinate <=> Fumarate + L-Arginine (R01086, EC 4.3.2.1). Catalysed by argininosuccinate lyase: AWQ23_12400.

Cysteine biosynthesis, serine => cysteine (module M00021, complete in this genome):
Step 1: L-Serine => O-Acetyl-L-serine. L-Serine + Acetyl-CoA <=> O-Acetyl-L-serine + CoA (R00586, EC 2.3.1.30). Catalysed by serine O-acetyltransferase: AWQ23_08430.
Step 2: O-Acetyl-L-serine + Hydrogen sulfide => L-Cysteine. O-Acetyl-L-serine + Hydrogen sulfide <=> L-Cysteine + Acetate (R00897, EC 2.5.1.47). Catalysed by cysteine synthase: AWQ23_01400, AWQ23_05045.

Histidine biosynthesis, PRPP => histidine (module M00026, partly present):
Step 1: 5-Phospho-alpha-D-ribose 1-diphosphate => 1-(5-Phospho-D-ribosyl)-ATP. 1-(5-Phospho-D-ribosyl)-ATP + Diphosphate <=> ATP + 5-Phospho-alpha-D-ribose 1-diphosphate (R01071, EC 2.4.2.17). Catalysed by ATP phosphoribosyltransferase: AWQ23_03260; ATP phosphoribosyltransferase regulatory subunit: AWQ23_03265.
Step 2: 1-(5-Phospho-D-ribosyl)-ATP => Phosphoribosyl-AMP. 1-(5-Phospho-D-ribosyl)-ATP + H2O <=> Phosphoribosyl-AMP + Diphosphate (R04035, EC 3.6.1.31). Catalysed by phosphoribosyl-AMP cyclohydrolase / phosphoribosyl-ATP pyrophosphohydrolase: AWQ23_02595.
Step 3: Phosphoribosyl-AMP => 5-(5-Phospho-D-ribosylaminoformimino)-1-(5-phosphoribosyl)-imidazole-4-carboxamide. Phosphoribosyl-AMP + H2O <=> 5-(5-Phospho-D-ribosylaminoformimino)-1-(5-phosphoribosyl)-imidazole-4-carboxamide (R04037, EC 3.5.4.19). Catalysed by phosphoribosyl-AMP cyclohydrolase / phosphoribosyl-ATP pyrophosphohydrolase: AWQ23_02595.
Step 4: 5-(5-Phospho-D-ribosylaminoformimino)-1-(5-phosphoribosyl)-imidazole-4-carboxamide <=> N-(5'-Phospho-D-1'-ribulosylformimino)-5-amino-1-(5''-phospho-D-ribosyl)-4-imidazolecarboxamide (R04640, EC 5.3.1.16). Catalysed by phosphoribosylformimino-5-aminoimidazole carboxamide ribotide isomerase: AWQ23_09510.
Step 5: N-(5'-Phospho-D-1'-ribulosylformimino)-5-amino-1-(5''-phospho-D-ribosyl)-4-imidazolecarboxamide => D-erythro-1-(Imidazol-4-yl)glycerol 3-phosphate. N-(5'-Phospho-D-1'-ribulosylformimino)-5-amino-1-(5''-phospho-D-ribosyl)-4-imidazolecarboxamide + L-Glutamine <=> D-erythro-1-(Imidazol-4-yl)glycerol 3-phosphate + 1-(5'-Phosphoribosyl)-5-amino-4-imidazolecarboxamide + L-Glutamate (R04558, EC 4.3.2.10). Catalysed by imidazole glycerol-phosphate synthase subunit HisF: AWQ23_08380; imidazole glycerol-phosphate synthase subunit HisH: AWQ23_12605.
Step 6: D-erythro-1-(Imidazol-4-yl)glycerol 3-phosphate => 3-(Imidazol-4-yl)-2-oxopropyl phosphate. D-erythro-1-(Imidazol-4-yl)glycerol 3-phosphate <=> 3-(Imidazol-4-yl)-2-oxopropyl phosphate + H2O (R03457, EC 4.2.1.19). Catalysed by imidazoleglycerol-phosphate dehydratase: AWQ23_09960.
Step 7: 3-(Imidazol-4-yl)-2-oxopropyl phosphate => L-Histidinol phosphate. L-Histidinol phosphate + 2-Oxoglutarate <=> 3-(Imidazol-4-yl)-2-oxopropyl phosphate + L-Glutamate (R03243, EC 2.6.1.9). Catalysed by histidinol-phosphate aminotransferase: AWQ23_02715.
Step 8: L-Histidinol phosphate => L-Histidinol. Reaction R03013.
Step 9: L-Histidinol => L-Histidinal. L-Histidinol + NAD+ <=> L-Histidinal + NADH + H+ (R03012, EC 1.1.1.23). Catalysed by histidinol dehydrogenase: AWQ23_10260.
Step 10: L-Histidinal => L-Histidine. L-Histidinal + H2O + NAD+ <=> L-Histidine + NADH + H+ (R01163, EC 1.1.1.23). Catalysed by histidinol dehydrogenase: AWQ23_10260.

Methionine biosynthesis, aspartate => homoserine => methionine (module M00017, partly present):
Step 1: L-Aspartate => 4-Phospho-L-aspartate. Reaction R00480 (AWQ23_06510), as in step 1 of module M00527.
Step 2: 4-Phospho-L-aspartate => L-Aspartate 4-semialdehyde. Reaction R02291 (AWQ23_06550), as in step 2 of module M00527.
Step 3: L-Aspartate 4-semialdehyde => L-Homoserine. Reaction R01773 (AWQ23_10665), as in step 3 of module M00018. Alternatively: Reaction R01775 (AWQ23_10665), as in step 3 of module M00018.
Step 4: L-Homoserine => O-Succinyl-L-homoserine. Reaction R01777.
Step 5: O-Succinyl-L-homoserine => L-Cystathionine. Reaction R03260.
Step 6: From the product of step 3: L-Homoserine => O-Phospho-L-homoserine. Reaction R01771 (AWQ23_00595), as in step 4 of module M00018.
Step 7: O-Phospho-L-homoserine => L-Cystathionine. Reaction R13363.
Step 8: L-Cystathionine => L-Homocysteine. Reaction R01286.
Step 9: L-Homocysteine => L-Methionine. 5-Methyltetrahydrofolate + L-Homocysteine <=> Tetrahydrofolate + L-Methionine (R00946, EC 2.1.1.13). Catalysed by 5-methyltetrahydrofolate--homocysteine methyltransferase: AWQ23_12295. Alternatively: 5-Methyltetrahydropteroyltri-L-glutamate + L-Homocysteine <=> Tetrahydropteroyltri-L-glutamate + L-Methionine (R04405, EC 2.1.1.14). Catalysed by 5-methyltetrahydropteroyltriglutamate--homocysteine methyltransferase: AWQ23_15535.

Shikimate pathway, phosphoenolpyruvate + erythrose-4P => chorismate (module M00022, partly present):
Step 1: Phosphoenolpyruvate + D-Erythrose 4-phosphate => 2-Dehydro-3-deoxy-D-arabino-heptonate 7-phosphate. Phosphoenolpyruvate + D-Erythrose 4-phosphate + H2O <=> 2-Dehydro-3-deoxy-D-arabino-heptonate 7-phosphate + Orthophosphate (R01826, EC 2.5.1.54). Catalysed by 3-deoxy-7-phosphoheptulonate synthase: AWQ23_09300.
Step 2: 2-Dehydro-3-deoxy-D-arabino-heptonate 7-phosphate => 3-Dehydroquinate. 2-Dehydro-3-deoxy-D-arabino-heptonate 7-phosphate <=> 3-Dehydroquinate + Orthophosphate (R03083, EC 4.2.3.4). Catalysed by 3-dehydroquinate synthase: AWQ23_05850.
Step 3: 3-Dehydroquinate => 3-Dehydroshikimate. 3-Dehydroquinate <=> 3-Dehydroshikimate + H2O (R03084, EC 4.2.1.10). Catalysed by 3-dehydroquinate dehydratase II: AWQ23_12595.
Step 4: 3-Dehydroshikimate => Shikimate. Reaction R02413.
Step 5: Shikimate => Shikimate 3-phosphate. ATP + Shikimate <=> ADP + Shikimate 3-phosphate (R02412, EC 2.7.1.71). Catalysed by shikimate kinase: AWQ23_12545.
Step 6: Shikimate 3-phosphate => 5-O-(1-Carboxyvinyl)-3-phosphoshikimate. Phosphoenolpyruvate + Shikimate 3-phosphate <=> Orthophosphate + 5-O-(1-Carboxyvinyl)-3-phosphoshikimate (R03460, EC 2.5.1.19). Catalysed by 3-phosphoshikimate 1-carboxyvinyltransferase: AWQ23_01020.
Step 7: 5-O-(1-Carboxyvinyl)-3-phosphoshikimate => Chorismate. 5-O-(1-Carboxyvinyl)-3-phosphoshikimate <=> Chorismate + Orthophosphate (R01714, EC 4.2.3.5). Catalysed by chorismate synthase: AWQ23_10740.

Phenylalanine biosynthesis, chorismate => phenylpyruvate => phenylalanine (module M00024, partly present):
Step 1: Chorismate <=> Prephenate (R01715, EC 5.4.99.5). Catalysed by chorismate mutase: AWQ23_12660.
Step 2: Prephenate => Phenylpyruvate. Prephenate <=> Phenylpyruvate + H2O + CO2 (R01373, EC 4.2.1.51). Catalysed by prephenate dehydratase: AWQ23_11975.
Step 3: Phenylpyruvate => L-Phenylalanine. L-Phenylalanine + 2-Oxoglutarate <=> Phenylpyruvate + L-Glutamate (R00694, EC 2.6.1.1, 2.6.1.9). Catalysed by aspartate aminotransferase: AWQ23_02720; histidinol-phosphate aminotransferase: AWQ23_02715.

Isoleucine biosynthesis, pyruvate => 2-oxobutanoate (module M00535, partly present):
Step 1: Pyruvate => (R)-2-Methylmalate. Reaction R07399.
Step 2: (R)-2-Methylmalate => 2-Methylmaleate. (R)-2-Methylmalate <=> 2-Methylmaleate + H2O (R03896, EC 4.2.1.35). Catalysed by 3-isopropylmalate/(R)-2-methylmalate dehydratase large subunit: AWQ23_06945; 3-isopropylmalate/(R)-2-methylmalate dehydratase small subunit: AWQ23_02430.
Step 3: 2-Methylmaleate => D-erythro-3-Methylmalate. 2-Methylmaleate + H2O <=> D-erythro-3-Methylmalate (R03898, EC 4.2.1.35). Catalysed by 3-isopropylmalate/(R)-2-methylmalate dehydratase large subunit: AWQ23_06945; 3-isopropylmalate/(R)-2-methylmalate dehydratase small subunit: AWQ23_02430.
Step 4: D-erythro-3-Methylmalate => 2-Oxobutanoate. 2-Oxobutanoate + CO2 + NADH + H+ <=> D-erythro-3-Methylmalate + NAD+ (R00994, EC 1.1.1.85). Catalysed by 3-isopropylmalate dehydrogenase: AWQ23_11720.

Formaldehyde assimilation, ribulose monophosphate pathway (module M00345, partly present):
Step 1: D-Ribulose 5-phosphate + Formaldehyde <=> D-arabino-Hex-3-ulose 6-phosphate. Reaction R05338.
Step 2: D-arabino-Hex-3-ulose 6-phosphate <=> D-Fructose 6-phosphate. Reaction R05339.
Step 3: D-Fructose 6-phosphate <=> D-Fructose 1,6-bisphosphate. ATP + D-Fructose 6-phosphate <=> ADP + D-Fructose 1,6-bisphosphate (R00756, EC 2.7.1.11). Catalysed by ATP-dependent phosphofructokinase / diphosphate-dependent phosphofructokinase: AWQ23_00980.
Step 4: D-Fructose 1,6-bisphosphate <=> D-Glyceraldehyde 3-phosphate. D-Fructose 1,6-bisphosphate <=> Glycerone phosphate + D-Glyceraldehyde 3-phosphate (R01068, EC 4.1.2.13). Catalysed by fructose-bisphosphate aldolase, class II: AWQ23_06940; fructose-bisphosphate aldolase, class I: AWQ23_00050.

Further reactions:
- N-Succinyl-2-L-amino-6-oxoheptanedioate => N-Succinyl-LL-2,6-diaminoheptanedioate. N-Succinyl-LL-2,6-diaminoheptanedioate + 2-Oxoglutarate <=> N-Succinyl-2-L-amino-6-oxoheptanedioate + L-Glutamate (R04475, EC 2.6.1.17). Catalysed by acetylornithine/N-succinyldiaminopimelate aminotransferase: AWQ23_01780.
- L-Threonine => 2-Oxobutanoate. L-Threonine <=> 2-Oxobutanoate + Ammonia (R00996, EC 4.3.1.19). Catalysed by threonine dehydratase: AWQ23_08285.
- L-Methionine => S-Adenosyl-L-methionine. Orthophosphate + Diphosphate + S-Adenosyl-L-methionine <=> ATP + L-Methionine + H2O (R00177, EC 2.5.1.6). Catalysed by S-adenosylmethionine synthetase: AWQ23_08775.
- 3-Phospho-D-glycerate <=> 3-Phosphonooxypyruvate. 3-Phospho-D-glycerate + NAD+ <=> 3-Phosphonooxypyruvate + NADH + H+ (R01513, EC 1.1.1.95). Catalysed by D-3-phosphoglycerate dehydrogenase / 2-oxoglutarate reductase: AWQ23_06405.
- 3-(4-Hydroxyphenyl)pyruvate => L-Tyrosine. L-Tyrosine + 2-Oxoglutarate <=> 3-(4-Hydroxyphenyl)pyruvate + L-Glutamate (R00734, EC 2.6.1.1, 2.6.1.9). Catalysed by aspartate aminotransferase: AWQ23_02720; histidinol-phosphate aminotransferase: AWQ23_02715.
- L-Arogenate => L-Phenylalanine. L-Arogenate <=> L-Phenylalanine + H2O + CO2 (R00691, EC 4.2.1.51). Catalysed by prephenate dehydratase: AWQ23_11975.
- D-Ribose 5-phosphate => 5-Phospho-alpha-D-ribose 1-diphosphate. ATP + D-Ribose 5-phosphate <=> AMP + 5-Phospho-alpha-D-ribose 1-diphosphate (R01049, EC 2.7.6.1). Catalysed by ribose-phosphate pyrophosphokinase: AWQ23_13580.
- 3-Methyl-2-oxobutanoic acid => alpha-Isopropylmalate. alpha-Isopropylmalate + CoA <=> Acetyl-CoA + 3-Methyl-2-oxobutanoic acid + H2O (R01213, EC 2.3.3.13). Catalysed by 2-isopropylmalate synthase: AWQ23_03800, AWQ23_06960.
- alpha-Isopropylmalate => (2R,3S)-3-Isopropylmalate. (2R,3S)-3-Isopropylmalate <=> alpha-Isopropylmalate (R10170, EC 4.2.1.33). Catalysed by 3-isopropylmalate/(R)-2-methylmalate dehydratase large subunit: AWQ23_06945; 3-isopropylmalate/(R)-2-methylmalate dehydratase small subunit: AWQ23_02430.
- (2R,3S)-3-Isopropylmalate => 4-Methyl-2-oxopentanoate. (2R,3S)-3-Isopropylmalate + NAD+ <=> 4-Methyl-2-oxopentanoate + CO2 + NADH + H+ (R10052, EC 1.1.1.85). Catalysed by 3-isopropylmalate dehydrogenase: AWQ23_11720.
- L-Aspartate <=> Oxaloacetate. L-Aspartate + 2-Oxoglutarate <=> Oxaloacetate + L-Glutamate (R00355, EC 2.6.1.1). Catalysed by aspartate aminotransferase: AWQ23_02720.
- L-Glutamate => L-Glutamine. ATP + L-Glutamate + Ammonia <=> ADP + Orthophosphate + L-Glutamine (R00253, EC 6.3.1.2). Catalysed by glutamine synthetase: AWQ23_01395, AWQ23_08355.
- Glycine <=> L-Serine. 5,10-Methylenetetrahydrofolate + Glycine + H2O <=> Tetrahydrofolate + L-Serine (R00945, EC 2.1.2.1). Catalysed by glycine hydroxymethyltransferase: glyA (AWQ23_12110).
- L-Serine => Pyruvate. L-Serine <=> Pyruvate + Ammonia (R00220, EC 4.3.1.19). Catalysed by threonine dehydratase: AWQ23_08285.
- (S)-1-Pyrroline-5-carboxylate => L-Proline. L-Proline + NAD+ <=> (S)-1-Pyrroline-5-carboxylate + NADH + H+ (R01248, EC 1.5.1.2). Catalysed by pyrroline-5-carboxylate reductase: AWQ23_09650.
- O-Phospho-L-serine => L-Cysteine. O-Phospho-L-serine + Hydrogen sulfide <=> L-Cysteine + Orthophosphate (R07274, EC 2.5.1.47). Catalysed by cysteine synthase: AWQ23_01400, AWQ23_05045.
- L-Histidinol => L-Histidine. L-Histidinol + 2 NAD+ + H2O <=> L-Histidine + 2 NADH + 2 H+ (R01158, EC 1.1.1.23). Catalysed by histidinol dehydrogenase: AWQ23_10260.
- L-Leucine <=> 4-Methyl-2-oxopentanoate. L-Leucine + 2-Oxoglutarate <=> 4-Methyl-2-oxopentanoate + L-Glutamate (R01090, EC 2.6.1.42). Catalysed by branched-chain amino acid aminotransferase: AWQ23_09485.

Modules complete in this genome:
- Lysine biosynthesis, DAP aminotransferase pathway, aspartate => lysine (M00527)
- Valine/isoleucine biosynthesis, pyruvate => valine / 2-oxobutanoate => isoleucine (M00019)
- Cysteine biosynthesis, serine => cysteine (M00021)
- Tryptophan biosynthesis, chorismate => tryptophan (M00023)
- Ornithine biosynthesis, glutamate => ornithine (M00028)
- Citrate cycle, first carbon oxidation, oxaloacetate => 2-oxoglutarate (M00010)
- Glycolysis, core module involving three-carbon compounds (M00002)
- PRPP biosynthesis, ribose-5P => PRPP (M00005)
- Pentose phosphate pathway, non-oxidative phase, fructose-6P => ribose-5P (M00007)
- Proline biosynthesis, glutamate => proline (M00015)
- Threonine biosynthesis, aspartate => homoserine => threonine (M00018)
- Isoleucine biosynthesis, threonine => 2-oxobutanoate => isoleucine (M00570)
- Leucine biosynthesis, 2-oxoisovalerate => 2-oxoisocaproate (M00432)
- Arginine biosynthesis, ornithine => arginine (M00844)
